Cardiolipin Biosynthesis CL(20:2(11Z,14Z)/16:0/18:0/20:4(5Z,8Z,11Z,14Z)) (SMP0661194)

Organism: Rattus norvegicus
Category: Metabolite Pathway / Metabolic
Propagated by homology from SMP0220661

Summary
Cardiolipin (CL) is an important component of the inner mitochondrial membrane where it constitutes about 20% of the total lipid composition. It is essential for the optimal function of numerous enzymes that are involved in mitochondrial energy metabolism (Wikipedia). Cardiolipin biosynthesis occurs mainly in the mitochondria, but there also exists an alternative synthesis route for CDP-diacylglycerol that takes place in the endoplasmic reticulum. This second route may supplement this pathway. All membrane-localized enzymes are coloured dark green in the image. First, dihydroxyacetone phosphate (or glycerone phosphate) from glycolysis is used by the cytosolic enzyme glycerol-3-phosphate dehydrogenase [NAD(+)] to synthesize sn-glycerol 3-phosphate. Second, the mitochondrial outer membrane enzyme glycerol-3-phosphate acyltransferase esterifies an acyl-group to the sn-1 position of sn-glycerol 3-phosphate to form 1-acyl-sn-glycerol 3-phosphate (lysophosphatidic acid or LPA). Third, the enzyme 1-acyl-sn-glycerol-3-phosphate acyltransferase converts LPA into phosphatidic acid (PA or 1,2-diacyl-sn-glycerol 3-phosphate) by esterifying an acyl-group to the sn-2 position of the glycerol backbone. PA is then transferred to the inner mitochondrial membrane to continue cardiolipin synthesis. Fourth, magnesium-dependent phosphatidate cytidylyltransferase catalyzes the conversion of PA into CDP-diacylglycerol. Fifth, CDP-diacylglycerol--glycerol-3-phosphate 3-phosphatidyltransferase synthesizes phosphatidylglycerophosphate (PGP). Sixth, phosphatidylglycerophosphatase and protein-tyrosine phosphatase dephosphorylates PGP to form phosphatidylglycerol (PG). Last, cardiolipin synthase catalyzes the synthesis of cardiolipin by transferring a phosphatidyl group from a second CDP-diacylglycerol to PG. It requires a divalent metal cation cofactor.

References
PMID 15057822, PMID 22673903, PMID 15489334, PMID 15632090